# Cardiolipin Biosynthesis CL(18:4(6Z,9Z,12Z,15Z)/18:1(9Z)/22:5(7Z,10Z,13Z,16Z,19Z)/20:4(5Z,8Z,11Z,14Z)) (SMP0219807)

Organism: Homo sapiens
Category: Metabolite Pathway / Metabolic

## Summary
Cardiolipin (CL) is an important component of the inner mitochondrial membrane where it constitutes about 20% of the total lipid composition. It is essential for the optimal function of numerous enzymes that are involved in mitochondrial energy metabolism (Wikipedia). Cardiolipin biosynthesis occurs mainly in the mitochondria, but there also exists an alternative synthesis route for CDP-diacylglycerol that takes place in the endoplasmic reticulum. This second route may supplement this pathway. All membrane-localized enzymes are coloured dark green in the image. First, dihydroxyacetone phosphate (or glycerone phosphate) from glycolysis is used by the cytosolic enzyme glycerol-3-phosphate dehydrogenase [NAD(+)] to synthesize sn-glycerol 3-phosphate. Second, the mitochondrial outer membrane enzyme glycerol-3-phosphate acyltransferase esterifies an acyl-group to the sn-1 position of sn-glycerol 3-phosphate to form 1-acyl-sn-glycerol 3-phosphate (lysophosphatidic acid or LPA). Third, the enzyme 1-acyl-sn-glycerol-3-phosphate acyltransferase converts LPA into phosphatidic acid (PA or 1,2-diacyl-sn-glycerol 3-phosphate) by esterifying an acyl-group to the sn-2 position of the glycerol backbone. PA is then transferred to the inner mitochondrial membrane to continue cardiolipin synthesis. Fourth, magnesium-dependent phosphatidate cytidylyltransferase catalyzes the conversion of PA into CDP-diacylglycerol. Fifth, CDP-diacylglycerol--glycerol-3-phosphate 3-phosphatidyltransferase synthesizes phosphatidylglycerophosphate (PGP). Sixth, phosphatidylglycerophosphatase and protein-tyrosine phosphatase dephosphorylates PGP to form phosphatidylglycerol (PG). Last, cardiolipin synthase catalyzes the synthesis of cardiolipin by transferring a phosphatidyl group from a second CDP-diacylglycerol to PG. It requires a divalent metal cation cofactor.

## Reactions among these elements
1. Dihydroxyacetone phosphate + NADH => Glycerol 3-phosphate + NAD; catalyst: Glycerol-3-phosphate dehydrogenase [NAD(+)], cytoplasmic (GPD1)
2. Stearidonoyl-CoA + Glycerol 3-phosphate => Coenzyme A + LysoPA(18:4(6Z,9Z,12Z,15Z)/0:0); catalyst: Glycerol-3-phosphate acyltransferase (GPAM)

## Proteins
Glycerol-3-phosphate dehydrogenase [NAD(+)], cytoplasmic (GPD1, P21695); 1-Acyl-sn-glycerol-3-phosphate acyltransferase epsilon (AGPAT5, Q9NUQ2); Phosphatidate cytidylyltransferase 2 (CDS2, O95674); CDP-diacylglycerol--glycerol-3-phosphate 3-phosphatidyltransferase, mitochondrial (PGS1, Q32NB8); Phosphatidylglycerophosphatase and protein-tyrosine phosphatase 1 (PTPMT1, Q8WUK0); Cardiolipin synthase (CRLS1, Q9UJA2); Glycerol-3-phosphate acyltransferase

## Genes in the diagram
GPAM

## Metabolites
CDP-DG(22:5(7Z,10Z,13Z,16Z,19Z)/20:4(5Z,8Z,11Z,14Z)); Coenzyme A; Cytidine monophosphate; Cytidine triphosphate; Dihydroxyacetone phosphate; Glycerol 3-phosphate; Hydrogen Ion; LysoPA(18:4(6Z,9Z,12Z,15Z)/0:0); NAD; NADH; Oleoyl-CoA; PA(18:4(6Z,9Z,12Z,15Z)/18:1(9Z)); PG(16:0/16:0); Phosphate; Pyrophosphate; Stearidonoyl-CoA; Water

## References
PMID 16678169, PMID 21173190, PMID 22409430, PMID 18238778, PMID 24549054, PMID 7772607, PMID 14702039, PMID 17974005